Biosynthesis of amino acids - Rhodococcus oxybenzonivorans
KEGG pathway roz01230
Organism: Rhodococcus oxybenzonivorans (Prokaryotes > Bacteria > Actinomycetota > Rhodococcus)
Projected from a reference pathway through KEGG orthologs, so not all of it need apply to this organism.
Only part of this genome's gene assignments is listed here.
Class: Pathway map

[Valine/isoleucine biosynthesis, pyruvate => valine / 2-oxobutanoate => isoleucine (module M00019, complete in this genome)]
(1) Pyruvate => (S)-2-Acetolactate. (S)-2-Acetolactate + CO2 <=> 2 Pyruvate (R00226, EC 2.2.1.6). Catalysed by acetolactate synthase I/II/III large subunit: CBI38_01125, CBI38_01735, CBI38_18345, CBI38_36035; acetolactate synthase I/III small subunit: CBI38_18340.
(2) (S)-2-Acetolactate <=> 3-Hydroxy-3-methyl-2-oxobutanoic acid (R05071, EC 1.1.1.86). Catalysed by ketol-acid reductoisomerase: CBI38_18335.
(3) 3-Hydroxy-3-methyl-2-oxobutanoic acid => (R)-2,3-Dihydroxy-3-methylbutanoate. (R)-2,3-Dihydroxy-3-methylbutanoate + NADP+ <=> 3-Hydroxy-3-methyl-2-oxobutanoic acid + NADPH + H+ (R04440, EC 1.1.1.86). Catalysed by ketol-acid reductoisomerase: CBI38_18335.
  Alternative to steps 2-3: (S)-2-Acetolactate => (R)-2,3-Dihydroxy-3-methylbutanoate. (R)-2,3-Dihydroxy-3-methylbutanoate + NADP+ <=> (S)-2-Acetolactate + NADPH + H+ (R04439, EC 1.1.1.86). Catalysed by ketol-acid reductoisomerase: CBI38_18335.
(4) (R)-2,3-Dihydroxy-3-methylbutanoate => 3-Methyl-2-oxobutanoic acid. (R)-2,3-Dihydroxy-3-methylbutanoate <=> 3-Methyl-2-oxobutanoic acid + H2O (R04441, EC 4.2.1.9). Catalysed by dihydroxy-acid dehydratase: CBI38_18355, CBI38_26055.
(5) 3-Methyl-2-oxobutanoic acid <=> L-Valine. L-Valine + 2-Oxoglutarate <=> 3-Methyl-2-oxobutanoic acid + L-Glutamate (R01214, EC 2.6.1.42). Catalysed by branched-chain amino acid aminotransferase: CBI38_09240, CBI38_09955, CBI38_12135.
(6) New starting compound: 2-Oxobutanoate => (S)-2-Aceto-2-hydroxybutanoate. Pyruvate + 2-Oxobutanoate <=> (S)-2-Aceto-2-hydroxybutanoate + CO2 (R08648, EC 2.2.1.6). Catalysed by acetolactate synthase I/II/III large subunit: CBI38_01125, CBI38_01735, CBI38_18345, CBI38_36035; acetolactate synthase I/III small subunit: CBI38_18340.
(7) (S)-2-Aceto-2-hydroxybutanoate <=> (R)-3-Hydroxy-3-methyl-2-oxopentanoate (R05069, EC 1.1.1.86). Catalysed by ketol-acid reductoisomerase: CBI38_18335.
(8) (R)-3-Hydroxy-3-methyl-2-oxopentanoate => (R)-2,3-Dihydroxy-3-methylpentanoate. (R)-2,3-Dihydroxy-3-methylpentanoate + NADP+ <=> (R)-3-Hydroxy-3-methyl-2-oxopentanoate + NADPH + H+ (R05068, EC 1.1.1.86). Catalysed by ketol-acid reductoisomerase: CBI38_18335.
(9) (R)-2,3-Dihydroxy-3-methylpentanoate => (S)-3-Methyl-2-oxopentanoic acid. (R)-2,3-Dihydroxy-3-methylpentanoate <=> (S)-3-Methyl-2-oxopentanoic acid + H2O (R05070, EC 4.2.1.9). Catalysed by dihydroxy-acid dehydratase: CBI38_18355, CBI38_26055.
(10) (S)-3-Methyl-2-oxopentanoic acid <=> L-Isoleucine. L-Isoleucine + 2-Oxoglutarate <=> (S)-3-Methyl-2-oxopentanoic acid + L-Glutamate (R02199, EC 2.6.1.42). Catalysed by branched-chain amino acid aminotransferase: CBI38_09240, CBI38_09955, CBI38_12135.

[Lysine biosynthesis, succinyl-DAP pathway, aspartate => lysine (module M00016, complete in this genome)]
(1) L-Aspartate => 4-Phospho-L-aspartate. ATP + L-Aspartate <=> ADP + 4-Phospho-L-aspartate (R00480, EC 2.7.2.4). Catalysed by aspartate kinase: CBI38_03150.
(2) 4-Phospho-L-aspartate => L-Aspartate 4-semialdehyde. L-Aspartate 4-semialdehyde + Orthophosphate + NADP+ <=> 4-Phospho-L-aspartate + NADPH + H+ (R02291, EC 1.2.1.11). Catalysed by aspartate-semialdehyde dehydrogenase: CBI38_03155.
(3) L-Aspartate 4-semialdehyde => (2S,4S)-4-Hydroxy-2,3,4,5-tetrahydrodipicolinate. L-Aspartate 4-semialdehyde + Pyruvate <=> (2S,4S)-4-Hydroxy-2,3,4,5-tetrahydrodipicolinate + H2O (R10147, EC 4.3.3.7). Catalysed by 4-hydroxy-tetrahydrodipicolinate synthase: CBI38_17580, CBI38_24925, CBI38_25090, CBI38_29585.
(4) (2S,4S)-4-Hydroxy-2,3,4,5-tetrahydrodipicolinate => 2,3,4,5-Tetrahydrodipicolinate. 2,3,4,5-Tetrahydrodipicolinate + NAD+ + H2O <=> (2S,4S)-4-Hydroxy-2,3,4,5-tetrahydrodipicolinate + NADH + H+ (R04198, EC 1.17.1.8). Catalysed by 4-hydroxy-tetrahydrodipicolinate reductase: CBI38_02415, CBI38_17615. Alternatively: 2,3,4,5-Tetrahydrodipicolinate + NADP+ + H2O <=> (2S,4S)-4-Hydroxy-2,3,4,5-tetrahydrodipicolinate + NADPH + H+ (R04199, EC 1.17.1.8). Catalysed by 4-hydroxy-tetrahydrodipicolinate reductase: CBI38_02415, CBI38_17615.
(5) 2,3,4,5-Tetrahydrodipicolinate => N-Succinyl-2-L-amino-6-oxoheptanedioate. Succinyl-CoA + 2,3,4,5-Tetrahydrodipicolinate + H2O <=> CoA + N-Succinyl-2-L-amino-6-oxoheptanedioate (R04365, EC 2.3.1.117). Catalysed by 2,3,4,5-tetrahydropyridine-2,6-dicarboxylate N-succinyltransferase: CBI38_20930.
(6) N-Succinyl-2-L-amino-6-oxoheptanedioate => N-Succinyl-LL-2,6-diaminoheptanedioate. N-Succinyl-LL-2,6-diaminoheptanedioate + 2-Oxoglutarate <=> N-Succinyl-2-L-amino-6-oxoheptanedioate + L-Glutamate (R04475, EC 2.6.1.17). Catalysed by acetylornithine/N-succinyldiaminopimelate aminotransferase: CBI38_13090; N-succinyldiaminopimelate aminotransferase: CBI38_06315.
(7) N-Succinyl-LL-2,6-diaminoheptanedioate => LL-2,6-Diaminoheptanedioate. N-Succinyl-LL-2,6-diaminoheptanedioate + H2O <=> Succinate + LL-2,6-Diaminoheptanedioate (R02734, EC 3.5.1.18). Catalysed by succinyl-diaminopimelate desuccinylase: CBI38_20925.
(8) LL-2,6-Diaminoheptanedioate <=> meso-2,6-Diaminoheptanedioate (R02735, EC 5.1.1.7). Catalysed by diaminopimelate epimerase: CBI38_17430.
(9) meso-2,6-Diaminoheptanedioate => L-Lysine. meso-2,6-Diaminoheptanedioate <=> L-Lysine + CO2 (R00451, EC 4.1.1.20). Catalysed by diaminopimelate decarboxylase: CBI38_10535, CBI38_35520.

[Histidine biosynthesis, PRPP => histidine (module M00026, complete in this genome)]
(1) 5-Phospho-alpha-D-ribose 1-diphosphate => 1-(5-Phospho-D-ribosyl)-ATP. 1-(5-Phospho-D-ribosyl)-ATP + Diphosphate <=> ATP + 5-Phospho-alpha-D-ribose 1-diphosphate (R01071, EC 2.4.2.17). Catalysed by ATP phosphoribosyltransferase: CBI38_13520.
(2) 1-(5-Phospho-D-ribosyl)-ATP => Phosphoribosyl-AMP. 1-(5-Phospho-D-ribosyl)-ATP + H2O <=> Phosphoribosyl-AMP + Diphosphate (R04035, EC 3.6.1.31). Catalysed by phosphoribosyl-ATP pyrophosphohydrolase: CBI38_13515.
(3) Phosphoribosyl-AMP => 5-(5-Phospho-D-ribosylaminoformimino)-1-(5-phosphoribosyl)-imidazole-4-carboxamide. Phosphoribosyl-AMP + H2O <=> 5-(5-Phospho-D-ribosylaminoformimino)-1-(5-phosphoribosyl)-imidazole-4-carboxamide (R04037, EC 3.5.4.19). Catalysed by phosphoribosyl-AMP cyclohydrolase: CBI38_12780.
(4) 5-(5-Phospho-D-ribosylaminoformimino)-1-(5-phosphoribosyl)-imidazole-4-carboxamide <=> N-(5'-Phospho-D-1'-ribulosylformimino)-5-amino-1-(5''-phospho-D-ribosyl)-4-imidazolecarboxamide (R04640, EC 5.3.1.16). Catalysed by phosphoribosyl isomerase A: CBI38_12765.
(5) N-(5'-Phospho-D-1'-ribulosylformimino)-5-amino-1-(5''-phospho-D-ribosyl)-4-imidazolecarboxamide => D-erythro-1-(Imidazol-4-yl)glycerol 3-phosphate. N-(5'-Phospho-D-1'-ribulosylformimino)-5-amino-1-(5''-phospho-D-ribosyl)-4-imidazolecarboxamide + L-Glutamine <=> D-erythro-1-(Imidazol-4-yl)glycerol 3-phosphate + 1-(5'-Phosphoribosyl)-5-amino-4-imidazolecarboxamide + L-Glutamate (R04558, EC 4.3.2.10). Catalysed by imidazole glycerol-phosphate synthase subunit HisF: CBI38_12775; imidazole glycerol-phosphate synthase subunit HisH: CBI38_12755.
(6) D-erythro-1-(Imidazol-4-yl)glycerol 3-phosphate => 3-(Imidazol-4-yl)-2-oxopropyl phosphate. D-erythro-1-(Imidazol-4-yl)glycerol 3-phosphate <=> 3-(Imidazol-4-yl)-2-oxopropyl phosphate + H2O (R03457, EC 4.2.1.19). Catalysed by imidazoleglycerol-phosphate dehydratase: CBI38_12745.
(7) 3-(Imidazol-4-yl)-2-oxopropyl phosphate => L-Histidinol phosphate. L-Histidinol phosphate + 2-Oxoglutarate <=> 3-(Imidazol-4-yl)-2-oxopropyl phosphate + L-Glutamate (R03243, EC 2.6.1.9). Catalysed by histidinol-phosphate aminotransferase: CBI38_02565, CBI38_11950, CBI38_12740, CBI38_25950.
(8) L-Histidinol phosphate => L-Histidinol. L-Histidinol phosphate + H2O <=> L-Histidinol + Orthophosphate (R03013, EC 3.1.3.15). Catalysed by histidinol-phosphatase: CBI38_18770.
(9) L-Histidinol => L-Histidinal. L-Histidinol + NAD+ <=> L-Histidinal + NADH + H+ (R03012, EC 1.1.1.23). Catalysed by histidinol dehydrogenase: CBI38_12735.
(10) L-Histidinal => L-Histidine. L-Histidinal + H2O + NAD+ <=> L-Histidine + NADH + H+ (R01163, EC 1.1.1.23). Catalysed by histidinol dehydrogenase: CBI38_12735.

[Shikimate pathway, phosphoenolpyruvate + erythrose-4P => chorismate (module M00022, complete in this genome)]
(1) Phosphoenolpyruvate + D-Erythrose 4-phosphate => 2-Dehydro-3-deoxy-D-arabino-heptonate 7-phosphate. Phosphoenolpyruvate + D-Erythrose 4-phosphate + H2O <=> 2-Dehydro-3-deoxy-D-arabino-heptonate 7-phosphate + Orthophosphate (R01826, EC 2.5.1.54). Catalysed by 3-deoxy-7-phosphoheptulonate synthase: CBI38_06290, CBI38_12325.
(2) 2-Dehydro-3-deoxy-D-arabino-heptonate 7-phosphate => 3-Dehydroquinate. 2-Dehydro-3-deoxy-D-arabino-heptonate 7-phosphate <=> 3-Dehydroquinate + Orthophosphate (R03083, EC 4.2.3.4). Catalysed by 3-dehydroquinate synthase: CBI38_16025.
(3) 3-Dehydroquinate => 3-Dehydroshikimate. 3-Dehydroquinate <=> 3-Dehydroshikimate + H2O (R03084, EC 4.2.1.10). Catalysed by 3-dehydroquinate dehydratase II: CBI38_11105.
(4) 3-Dehydroshikimate => Shikimate. Shikimate + NADP+ <=> 3-Dehydroshikimate + NADPH + H+ (R02413, EC 1.1.1.25). Catalysed by shikimate dehydrogenase: CBI38_10245.
(5) Shikimate => Shikimate 3-phosphate. ATP + Shikimate <=> ADP + Shikimate 3-phosphate (R02412, EC 2.7.1.71). Catalysed by shikimate kinase: CBI38_16030.
(6) Shikimate 3-phosphate => 5-O-(1-Carboxyvinyl)-3-phosphoshikimate. Phosphoenolpyruvate + Shikimate 3-phosphate <=> Orthophosphate + 5-O-(1-Carboxyvinyl)-3-phosphoshikimate (R03460, EC 2.5.1.19). Catalysed by 3-phosphoshikimate 1-carboxyvinyltransferase: CBI38_19060.
(7) 5-O-(1-Carboxyvinyl)-3-phosphoshikimate => Chorismate. 5-O-(1-Carboxyvinyl)-3-phosphoshikimate <=> Chorismate + Orthophosphate (R01714, EC 4.2.3.5). Catalysed by chorismate synthase: CBI38_16035.

[Glycolysis, core module involving three-carbon compounds (module M00002, complete in this genome)]
(1) Glycerone phosphate <=> D-Glyceraldehyde 3-phosphate. D-Glyceraldehyde 3-phosphate <=> Glycerone phosphate (R01015, EC 5.3.1.1). Catalysed by triosephosphate isomerase (TIM): CBI38_15835.
(2) D-Glyceraldehyde 3-phosphate <=> 3-Phospho-D-glyceroyl phosphate. D-Glyceraldehyde 3-phosphate + Orthophosphate + NAD+ <=> 3-Phospho-D-glyceroyl phosphate + NADH + H+ (R01061, EC 1.2.1.12). Catalysed by glyceraldehyde 3-phosphate dehydrogenase (phosphorylating): CBI38_15845, CBI38_29600.
(3) 3-Phospho-D-glyceroyl phosphate <=> 3-Phospho-D-glycerate. ATP + 3-Phospho-D-glycerate <=> ADP + 3-Phospho-D-glyceroyl phosphate (R01512, EC 2.7.2.3). Catalysed by phosphoglycerate kinase: CBI38_15840.
(4) 3-Phospho-D-glycerate <=> 2-Phospho-D-glycerate. 2-Phospho-D-glycerate <=> 3-Phospho-D-glycerate (R01518, EC 5.4.2.11). Catalysed by 2,3-bisphosphoglycerate-dependent phosphoglycerate mutase: CBI38_07755.
(5) 2-Phospho-D-glycerate <=> Phosphoenolpyruvate. 2-Phospho-D-glycerate <=> Phosphoenolpyruvate + H2O (R00658, EC 4.2.1.11). Catalysed by enolase 1/2/3: CBI38_22195.
(6) Phosphoenolpyruvate => Pyruvate. ATP + Pyruvate <=> ADP + Phosphoenolpyruvate (R00200, EC 2.7.1.40). Catalysed by pyruvate kinase: CBI38_12850.

[Threonine biosynthesis, aspartate => homoserine => threonine (module M00018, complete in this genome)]
(1) L-Aspartate => 4-Phospho-L-aspartate. Reaction R00480 (CBI38_03150), as in step 1 of module M00016.
(2) 4-Phospho-L-aspartate => L-Aspartate 4-semialdehyde. Reaction R02291 (CBI38_03155), as in step 2 of module M00016.
(3) L-Aspartate 4-semialdehyde => L-Homoserine. L-Homoserine + NAD+ <=> L-Aspartate 4-semialdehyde + NADH + H+ (R01773, EC 1.1.1.3). Catalysed by homoserine dehydrogenase: CBI38_10540. Alternatively: L-Homoserine + NADP+ <=> L-Aspartate 4-semialdehyde + NADPH + H+ (R01775, EC 1.1.1.3). Catalysed by homoserine dehydrogenase: CBI38_10540.
(4) L-Homoserine => O-Phospho-L-homoserine. ATP + L-Homoserine <=> ADP + O-Phospho-L-homoserine (R01771, EC 2.7.1.39). Catalysed by homoserine kinase: CBI38_10550.
(5) O-Phospho-L-homoserine => L-Threonine. O-Phospho-L-homoserine + H2O <=> L-Threonine + Orthophosphate (R01466, EC 4.2.3.1). Catalysed by threonine synthase: CBI38_10545.

[Ornithine biosynthesis, glutamate => ornithine (module M00028, complete in this genome)]
(1) L-Glutamate => N-Acetyl-L-glutamate. Acetyl-CoA + L-Glutamate <=> CoA + N-Acetyl-L-glutamate (R00259, EC 2.3.1.1). Catalysed by amino-acid N-acetyltransferase: CBI38_17550; glutamate N-acetyltransferase / amino-acid N-acetyltransferase: CBI38_13080; N-acetylglutamate synthase: CBI38_07260.
(2) N-Acetyl-L-glutamate => N-Acetyl-L-glutamate 5-phosphate. ATP + N-Acetyl-L-glutamate <=> ADP + N-Acetyl-L-glutamate 5-phosphate (R02649, EC 2.7.2.8). Catalysed by acetylglutamate kinase: CBI38_13085.
(3) N-Acetyl-L-glutamate 5-phosphate => N-Acetyl-L-glutamate 5-semialdehyde. N-Acetyl-L-glutamate 5-semialdehyde + Orthophosphate + NADP+ <=> N-Acetyl-L-glutamate 5-phosphate + NADPH + H+ (R03443, EC 1.2.1.38). Catalysed by N-acetyl-gamma-glutamyl-phosphate reductase: CBI38_13075.
(4) N-Acetyl-L-glutamate 5-semialdehyde => N-Acetylornithine. N-Acetylornithine + 2-Oxoglutarate <=> N-Acetyl-L-glutamate 5-semialdehyde + L-Glutamate (R02283, EC 2.6.1.11). Catalysed by acetylornithine/N-succinyldiaminopimelate aminotransferase: CBI38_13090.
(5) N-Acetylornithine => L-Ornithine. N-Acetylornithine + L-Glutamate <=> L-Ornithine + N-Acetyl-L-glutamate (R02282, EC 2.3.1.35). Catalysed by glutamate N-acetyltransferase / amino-acid N-acetyltransferase: CBI38_13080.

[Pentose phosphate pathway, non-oxidative phase, fructose-6P => ribose-5P (module M00007, complete in this genome)]
(1) D-Fructose 6-phosphate + D-Glyceraldehyde 3-phosphate <=> D-Erythrose 4-phosphate + D-Xylulose 5-phosphate (R01067, EC 2.2.1.1). Catalysed by transketolase: CBI38_01250, CBI38_01255, CBI38_15800.
(2) D-Erythrose 4-phosphate + D-Fructose 6-phosphate <=> Sedoheptulose 7-phosphate + D-Glyceraldehyde 3-phosphate. Sedoheptulose 7-phosphate + D-Glyceraldehyde 3-phosphate <=> D-Erythrose 4-phosphate + D-Fructose 6-phosphate (R08575, EC 2.2.1.2). Catalysed by transaldolase: CBI38_15805, CBI38_30945.
(3) Sedoheptulose 7-phosphate + D-Glyceraldehyde 3-phosphate <=> D-Ribose 5-phosphate + D-Xylulose 5-phosphate (R01641, EC 2.2.1.1). Catalysed by transketolase: CBI38_01250, CBI38_01255, CBI38_15800.
(4) D-Xylulose 5-phosphate <=> D-Ribulose 5-phosphate. D-Ribulose 5-phosphate <=> D-Xylulose 5-phosphate (R01529, EC 5.1.3.1). Catalysed by ribulose-phosphate 3-epimerase: CBI38_15895.
(5) D-Ribulose 5-phosphate <=> D-Ribose 5-phosphate. D-Ribose 5-phosphate <=> D-Ribulose 5-phosphate (R01056, EC 5.3.1.6). Catalysed by ribose 5-phosphate isomerase B: CBI38_11055.

[Formaldehyde assimilation, ribulose monophosphate pathway (module M00345, complete in this genome)]
(1) D-Ribulose 5-phosphate + Formaldehyde <=> D-arabino-Hex-3-ulose 6-phosphate (R05338, EC 4.1.2.43). Catalysed by 3-hexulose-6-phosphate synthase: CBI38_29950.
(2) D-arabino-Hex-3-ulose 6-phosphate <=> D-Fructose 6-phosphate (R05339, EC 5.3.1.27). Catalysed by 6-phospho-3-hexuloisomerase: CBI38_29955.
(3) D-Fructose 6-phosphate <=> D-Fructose 1,6-bisphosphate. ATP + D-Fructose 6-phosphate <=> ADP + D-Fructose 1,6-bisphosphate (R00756, EC 2.7.1.11). Catalysed by 6-phosphofructokinase 2: CBI38_09490; ATP-dependent phosphofructokinase / diphosphate-dependent phosphofructokinase: CBI38_18380.
(4) D-Fructose 1,6-bisphosphate <=> D-Glyceraldehyde 3-phosphate. D-Fructose 1,6-bisphosphate <=> Glycerone phosphate + D-Glyceraldehyde 3-phosphate (R01068, EC 4.1.2.13). Catalysed by fructose-bisphosphate aldolase, class II: CBI38_23710.

[Serine biosynthesis, glycerate-3P => serine (module M00020, complete in this genome)]
(1) 3-Phospho-D-glycerate <=> 3-Phosphonooxypyruvate. 3-Phospho-D-glycerate + NAD+ <=> 3-Phosphonooxypyruvate + NADH + H+ (R01513, EC 1.1.1.95). Catalysed by D-3-phosphoglycerate dehydrogenase / 2-oxoglutarate reductase: CBI38_18330, CBI38_36030.
(2) 3-Phosphonooxypyruvate <=> O-Phospho-L-serine. O-Phospho-L-serine + 2-Oxoglutarate <=> 3-Phosphonooxypyruvate + L-Glutamate (R04173, EC 2.6.1.52). Catalysed by phosphoserine aminotransferase: CBI38_06545.
(3) O-Phospho-L-serine => L-Serine. O-Phospho-L-serine + H2O <=> L-Serine + Orthophosphate (R00582, EC 3.1.3.3). Catalysed by phosphoserine phosphatase: CBI38_18545.

[Citrate cycle, first carbon oxidation, oxaloacetate => 2-oxoglutarate (module M00010, complete in this genome)]
(1) Oxaloacetate + Acetyl-CoA => Citrate. Citrate + CoA <=> Acetyl-CoA + H2O + Oxaloacetate (R00351, EC 2.3.3.1). Catalysed by citrate synthase: CBI38_06550, CBI38_06570.
(2) Citrate => Isocitrate. Citrate <=> cis-Aconitate + H2O (R01325, EC 4.2.1.3). Catalysed by aconitate hydratase A / 2-methylisocitrate dehydratase: CBI38_15690, acnA (CBI38_30885). Then: Isocitrate <=> cis-Aconitate + H2O (R01900, EC 4.2.1.3). Catalysed by aconitate hydratase A / 2-methylisocitrate dehydratase: CBI38_15690, acnA. Alternatively: Citrate <=> Isocitrate (R01324, EC 4.2.1.3). Catalysed by aconitate hydratase A / 2-methylisocitrate dehydratase: CBI38_15690, acnA.
(3) Isocitrate => 2-Oxoglutarate. Isocitrate + NADP+ <=> Oxalosuccinate + NADPH + H+ (R01899, EC 1.1.1.42). Catalysed by isocitrate dehydrogenase: CBI38_06650, CBI38_19580. Then: Oxalosuccinate <=> 2-Oxoglutarate + CO2 (R00268, EC 1.1.1.42). Catalysed by isocitrate dehydrogenase: CBI38_06650, CBI38_19580. Alternatively: Isocitrate + NADP+ <=> 2-Oxoglutarate + CO2 + NADPH + H+ (R00267, EC 1.1.1.42). Catalysed by isocitrate dehydrogenase: CBI38_06650, CBI38_19580.

[Proline biosynthesis, glutamate => proline (module M00015, complete in this genome)]
(1) L-Glutamate => L-Glutamyl 5-phosphate. ATP + L-Glutamate <=> ADP + L-Glutamyl 5-phosphate (R00239, EC 2.7.2.11). Catalysed by glutamate 5-kinase: CBI38_11300.
(2) L-Glutamyl 5-phosphate => L-Glutamate 5-semialdehyde. L-Glutamate 5-semialdehyde + Orthophosphate + NADP+ <=> L-Glutamyl 5-phosphate + NADPH + H+ (R03313, EC 1.2.1.41). Catalysed by glutamate-5-semialdehyde dehydrogenase: CBI38_11350.
(3) L-Glutamate 5-semialdehyde => (S)-1-Pyrroline-5-carboxylate. L-Glutamate 5-semialdehyde <=> (S)-1-Pyrroline-5-carboxylate + H2O (R03314). Non-enzymatic.
(4) (S)-1-Pyrroline-5-carboxylate => L-Proline. L-Proline + NADP+ <=> (S)-1-Pyrroline-5-carboxylate + NADPH + H+ (R01251, EC 1.5.1.2). Catalysed by pyrroline-5-carboxylate reductase: CBI38_07805.

[Arginine biosynthesis, ornithine => arginine (module M00844, complete in this genome)]
(1) Carbamoyl phosphate + L-Ornithine => L-Citrulline. Carbamoyl phosphate + L-Ornithine <=> Orthophosphate + L-Citrulline (R01398, EC 2.1.3.3). Catalysed by ornithine carbamoyltransferase: CBI38_13095.
(2) L-Citrulline + L-Aspartate => N-(L-Arginino)succinate. ATP + L-Citrulline + L-Aspartate <=> AMP + Diphosphate + N-(L-Arginino)succinate (R01954, EC 6.3.4.5). Catalysed by argininosuccinate synthase: CBI38_13105.
(3) N-(L-Arginino)succinate => L-Arginine + Fumarate. N-(L-Arginino)succinate <=> Fumarate + L-Arginine (R01086, EC 4.3.2.1). Catalysed by argininosuccinate lyase: CBI38_13110.

[Cysteine biosynthesis, homocysteine + serine => cysteine (module M00338, complete in this genome)]
(1) L-Serine + L-Homocysteine => L-Cystathionine. L-Serine + L-Homocysteine <=> L-Cystathionine + H2O (R01290, EC 4.2.1.22). Catalysed by cystathionine beta-synthase: CBI38_01525, CBI38_22100.
(2) L-Cystathionine => L-Cysteine. L-Cystathionine + H2O <=> L-Cysteine + Ammonia + 2-Oxobutanoate (R01001, EC 4.4.1.1). Catalysed by cystathionine gamma-lyase: CBI38_18250.

[Methionine biosynthesis, aspartate => homoserine => methionine (module M00017, partly present)]
(1) L-Aspartate => 4-Phospho-L-aspartate. Reaction R00480 (CBI38_03150), as in step 1 of module M00016.
(2) 4-Phospho-L-aspartate => L-Aspartate 4-semialdehyde. Reaction R02291 (CBI38_03155), as in step 2 of module M00016.
(3) L-Aspartate 4-semialdehyde => L-Homoserine. Reaction R01773 (CBI38_10540), as in step 3 of module M00018. Alternatively: Reaction R01775 (CBI38_10540), as in step 3 of module M00018.
(4) L-Homoserine => O-Succinyl-L-homoserine. Succinyl-CoA + L-Homoserine <=> CoA + O-Succinyl-L-homoserine (R01777, EC 2.3.1.46). Catalysed by homoserine O-acetyltransferase/O-succinyltransferase: CBI38_19590, CBI38_31615.
(5) O-Succinyl-L-homoserine => L-Cystathionine. O-Succinyl-L-homoserine + L-Cysteine <=> L-Cystathionine + Succinate (R03260, EC 2.5.1.48). Catalysed by cystathionine gamma-synthase: CBI38_22090.
(6) From the product of step 3: L-Homoserine => O-Phospho-L-homoserine. Reaction R01771 (CBI38_10550), as in step 4 of module M00018.
(7) O-Phospho-L-homoserine => L-Cystathionine. Reaction R13363.
(8) L-Cystathionine => L-Homocysteine. Reaction R01286.
(9) L-Homocysteine => L-Methionine. 5-Methyltetrahydrofolate + L-Homocysteine <=> Tetrahydrofolate + L-Methionine (R00946, EC 2.1.1.13). Catalysed by 5-methyltetrahydrofolate--homocysteine methyltransferase: CBI38_13495. Alternatively: 5-Methyltetrahydropteroyltri-L-glutamate + L-Homocysteine <=> Tetrahydropteroyltri-L-glutamate + L-Methionine (R04405, EC 2.1.1.14). Catalysed by 5-methyltetrahydropteroyltriglutamate--homocysteine methyltransferase: CBI38_07535.

[Tryptophan biosynthesis, chorismate => tryptophan (module M00023, partly present)]
(1) Chorismate => Anthranilate. Chorismate + Ammonia <=> Anthranilate + Pyruvate + H2O (R00985, EC 4.1.3.27). Catalysed by anthranilate synthase component I: CBI38_12805. Alternatively: Chorismate + L-Glutamine <=> Anthranilate + Pyruvate + L-Glutamate (R00986, EC 4.1.3.27). Catalysed by anthranilate synthase component I: CBI38_12805.
(2) Anthranilate => N-(5-Phospho-D-ribosyl)anthranilate. N-(5-Phospho-D-ribosyl)anthranilate + Diphosphate <=> Anthranilate + 5-Phospho-alpha-D-ribose 1-diphosphate (R01073, EC 2.4.2.18). Catalysed by anthranilate phosphoribosyltransferase: CBI38_12245.
(3) N-(5-Phospho-D-ribosyl)anthranilate <=> 1-(2-Carboxyphenylamino)-1-deoxy-D-ribulose 5-phosphate (R03509, EC 5.3.1.24). Catalysed by phosphoribosylanthranilate isomerase: CBI38_25550; phosphoribosyl isomerase A: CBI38_12765.
(4) 1-(2-Carboxyphenylamino)-1-deoxy-D-ribulose 5-phosphate => Indoleglycerol phosphate. 1-(2-Carboxyphenylamino)-1-deoxy-D-ribulose 5-phosphate <=> Indoleglycerol phosphate + CO2 + H2O (R03508, EC 4.1.1.48). Catalysed by indole-3-glycerol phosphate synthase: CBI38_12815.
(5) Indoleglycerol phosphate => L-Tryptophan. L-Serine + Indoleglycerol phosphate <=> L-Tryptophan + D-Glyceraldehyde 3-phosphate + H2O (R02722, EC 4.2.1.20). Catalysed by tryptophan synthase alpha chain: CBI38_12825; tryptophan synthase beta chain: CBI38_12820.

[Phenylalanine biosynthesis, chorismate => phenylpyruvate => phenylalanine (module M00024, partly present)]
(1) Chorismate <=> Prephenate (R01715, EC 5.4.99.5). Catalysed by chorismate mutase: CBI38_23555.
(2) Prephenate => Phenylpyruvate. Prephenate <=> Phenylpyruvate + H2O + CO2 (R01373, EC 4.2.1.51). Catalysed by prephenate dehydratase: CBI38_02075.
(3) Phenylpyruvate => L-Phenylalanine. L-Phenylalanine + 2-Oxoglutarate <=> Phenylpyruvate + L-Glutamate (R00694, EC 2.6.1.9). Catalysed by histidinol-phosphate aminotransferase: CBI38_02565, CBI38_11950, CBI38_12740, CBI38_25950.

[Tyrosine biosynthesis, chorismate => HPP => tyrosine (module M00025, partly present)]
(1) Chorismate => Prephenate. Reaction R01715 (CBI38_23555), as in step 1 of module M00024.
(2) Prephenate => 3-(4-Hydroxyphenyl)pyruvate. Prephenate + NAD+ <=> 3-(4-Hydroxyphenyl)pyruvate + CO2 + NADH + H+ (R01728, EC 1.3.1.12). Catalysed by prephenate dehydrogenase: CBI38_02660.
(3) 3-(4-Hydroxyphenyl)pyruvate => L-Tyrosine. L-Tyrosine + 2-Oxoglutarate <=> 3-(4-Hydroxyphenyl)pyruvate + L-Glutamate (R00734, EC 2.6.1.9). Catalysed by histidinol-phosphate aminotransferase: CBI38_02565, CBI38_11950, CBI38_12740, CBI38_25950.

[Isoleucine biosynthesis, pyruvate => 2-oxobutanoate (module M00535, partly present)]
(1) Pyruvate => (R)-2-Methylmalate. Reaction R07399.
(2) (R)-2-Methylmalate => 2-Methylmaleate. (R)-2-Methylmalate <=> 2-Methylmaleate + H2O (R03896, EC 4.2.1.35). Catalysed by 3-isopropylmalate/(R)-2-methylmalate dehydratase large subunit: CBI38_18285; 3-isopropylmalate/(R)-2-methylmalate dehydratase small subunit: CBI38_18280.
(3) 2-Methylmaleate => D-erythro-3-Methylmalate. 2-Methylmaleate + H2O <=> D-erythro-3-Methylmalate (R03898, EC 4.2.1.35). Catalysed by 3-isopropylmalate/(R)-2-methylmalate dehydratase large subunit: CBI38_18285; 3-isopropylmalate/(R)-2-methylmalate dehydratase small subunit: CBI38_18280.
(4) D-erythro-3-Methylmalate => 2-Oxobutanoate. 2-Oxobutanoate + CO2 + NADH + H+ <=> D-erythro-3-Methylmalate + NAD+ (R00994, EC 1.1.1.85). Catalysed by 3-isopropylmalate dehydrogenase: CBI38_12935, CBI38_18325.

[Further reactions]
  L-Threonine => 2-Oxobutanoate. L-Threonine <=> 2-Oxobutanoate + Ammonia (R00996, EC 4.3.1.19). Catalysed by threonine dehydratase: CBI38_08320, CBI38_12555, CBI38_22085.
  L-Methionine => S-Adenosyl-L-methionine. Orthophosphate + Diphosphate + S-Adenosyl-L-methionine <=> ATP + L-Methionine + H2O (R00177, EC 2.5.1.6). Catalysed by S-adenosylmethionine synthetase: CBI38_15945.
  S-Adenosyl-L-homocysteine => S-Ribosyl-L-homocysteine. S-Adenosyl-L-homocysteine + H2O <=> S-Ribosyl-L-homocysteine + Adenine (R00194, EC 3.2.2.9). Catalysed by adenosylhomocysteine nucleosidase: CBI38_18605.
  L-Arogenate => L-Phenylalanine. L-Arogenate <=> L-Phenylalanine + H2O + CO2 (R00691, EC 4.2.1.51). Catalysed by prephenate dehydratase: CBI38_02075.
  D-Ribose 5-phosphate => 5-Phospho-alpha-D-ribose 1-diphosphate. ATP + D-Ribose 5-phosphate <=> AMP + 5-Phospho-alpha-D-ribose 1-diphosphate (R01049, EC 2.7.6.1). Catalysed by ribose-phosphate pyrophosphokinase: CBI38_22265.
  L-Aspartate 4-semialdehyde => L-2,4-Diaminobutanoate. L-Glutamate + L-Aspartate 4-semialdehyde <=> 2-Oxoglutarate + L-2,4-Diaminobutanoate (R06977, EC 2.6.1.76). Catalysed by diaminobutyrate-2-oxoglutarate transaminase: CBI38_11320, CBI38_21295, CBI38_28575.
  Pyruvate => Oxaloacetate. ATP + Pyruvate + HCO3- <=> ADP + Orthophosphate + Oxaloacetate (R00344, EC 6.4.1.1). Catalysed by pyruvate carboxylase: CBI38_18195.
  3-Methyl-2-oxobutanoic acid => alpha-Isopropylmalate. alpha-Isopropylmalate + CoA <=> Acetyl-CoA + 3-Methyl-2-oxobutanoic acid + H2O (R01213, EC 2.3.3.13). Catalysed by 2-isopropylmalate synthase: CBI38_02995.
  alpha-Isopropylmalate => (2R,3S)-3-Isopropylmalate. (2R,3S)-3-Isopropylmalate <=> alpha-Isopropylmalate (R10170, EC 4.2.1.33). Catalysed by 3-isopropylmalate/(R)-2-methylmalate dehydratase large subunit: CBI38_18285; 3-isopropylmalate/(R)-2-methylmalate dehydratase small subunit: CBI38_18280.
  (2R,3S)-3-Isopropylmalate => 4-Methyl-2-oxopentanoate. (2R,3S)-3-Isopropylmalate + NAD+ <=> 4-Methyl-2-oxopentanoate + CO2 + NADH + H+ (R10052, EC 1.1.1.85). Catalysed by 3-isopropylmalate dehydrogenase: CBI38_12935, CBI38_18325.
  L-Aspartate => L-Asparagine. ATP + L-Aspartate + L-Glutamine + H2O <=> AMP + Diphosphate + L-Asparagine + L-Glutamate (R00578, EC 6.3.5.4). Catalysed by asparagine synthase (glutamine-hydrolysing): CBI38_12195.
  L-Glutamate => L-Glutamine. ATP + L-Glutamate + Ammonia <=> ADP + Orthophosphate + L-Glutamine (R00253, EC 6.3.1.2). Catalysed by glutamine synthetase: CBI38_08805, CBI38_09170, CBI38_11800, CBI38_12035, CBI38_12085, CBI38_24805.
  L-Glutamine => L-Glutamate. 2 L-Glutamate + NADP+ <=> L-Glutamine + 2-Oxoglutarate + NADPH + H+ (R00114, EC 1.4.1.13). Catalysed by glutamate synthase (NADPH) large chain: CBI38_00285, CBI38_09020, CBI38_12840; glutamate synthase (NADPH) small chain: gltD (CBI38_00290), gltD (CBI38_12845).
  Glycine <=> L-Serine. 5,10-Methylenetetrahydrofolate + Glycine + H2O <=> Tetrahydrofolate + L-Serine (R00945, EC 2.1.2.1). Catalysed by glycine hydroxymethyltransferase: CBI38_22020, CBI38_23410.
  L-Serine => Pyruvate. L-Serine <=> Pyruvate + Ammonia (R00220, EC 4.3.1.17, 4.3.1.19). Catalysed by L-serine dehydratase: CBI38_23455; threonine dehydratase: CBI38_08320, CBI38_12555, CBI38_22085.
  2-Oxoglutarate <=> L-Glutamate. L-Alanine + 2-Oxoglutarate <=> Pyruvate + L-Glutamate (R00258, EC 2.6.1.2). Catalysed by alanine-synthesizing transaminase: CBI38_24050.
  (S)-1-Pyrroline-5-carboxylate => L-Proline. L-Proline + NAD+ <=> (S)-1-Pyrroline-5-carboxylate + NADH + H+ (R01248, EC 1.5.1.2). Catalysed by pyrroline-5-carboxylate reductase: CBI38_07805.
  L-Histidinol => L-Histidine. L-Histidinol + 2 NAD+ + H2O <=> L-Histidine + 2 NADH + 2 H+ (R01158, EC 1.1.1.23). Catalysed by histidinol dehydrogenase: CBI38_12735.
  L-Leucine <=> 4-Methyl-2-oxopentanoate. L-Leucine + 2-Oxoglutarate <=> 4-Methyl-2-oxopentanoate + L-Glutamate (R01090, EC 2.6.1.42). Catalysed by branched-chain amino acid aminotransferase: CBI38_09240, CBI38_09955, CBI38_12135.

[Modules complete in this genome]
  Valine/isoleucine biosynthesis, pyruvate => valine / 2-oxobutanoate => isoleucine (M00019)
  Serine biosynthesis, glycerate-3P => serine (M00020)
  Shikimate pathway, phosphoenolpyruvate + erythrose-4P => chorismate (M00022)
  Histidine biosynthesis, PRPP => histidine (M00026)
  Ornithine biosynthesis, glutamate => ornithine (M00028)
  Ectoine biosynthesis, aspartate => ectoine (M00033)
  Cysteine biosynthesis, homocysteine + serine => cysteine (M00338)
  Formaldehyde assimilation, ribulose monophosphate pathway (M00345)
  Citrate cycle, first carbon oxidation, oxaloacetate => 2-oxoglutarate (M00010)
  Glycolysis, core module involving three-carbon compounds (M00002)
  PRPP biosynthesis, ribose-5P => PRPP (M00005)
  Pentose phosphate pathway, non-oxidative phase, fructose-6P => ribose-5P (M00007)
  Proline biosynthesis, glutamate => proline (M00015)
  Lysine biosynthesis, succinyl-DAP pathway, aspartate => lysine (M00016)
  Threonine biosynthesis, aspartate => homoserine => threonine (M00018)
  Isoleucine biosynthesis, threonine => 2-oxobutanoate => isoleucine (M00570)
  Leucine biosynthesis, 2-oxoisovalerate => 2-oxoisocaproate (M00432)
  Arginine biosynthesis, ornithine => arginine (M00844)
